Metabolic pathways - Escherichia coli LF82 (part 4 of 9)
KEGG pathway elf01100
Organism: Escherichia coli LF82 (Prokaryotes > Bacteria > Enterobacteria > Escherichia)
Genes are placed on KEGG's reference pathway by orthology. The organism may not use every step.

Guanine ribonucleotide biosynthesis, IMP => GDP,GTP (module M00050, complete in this genome):
2. Xanthosine 5'-phosphate <=> GMP. ATP + Xanthosine 5'-phosphate + Ammonia <=> AMP + Diphosphate + GMP (R01230, EC 6.3.5.2). Catalysed by GMP synthase (glutamine-hydrolysing): guaA (LF82_0953). Alternatively: ATP + Xanthosine 5'-phosphate + L-Glutamine + H2O <=> AMP + Diphosphate + GMP + L-Glutamate (R01231, EC 6.3.5.2). Catalysed by GMP synthase (glutamine-hydrolysing): guaA.
3. GMP <=> GDP. ATP + GMP <=> ADP + GDP (R00332, EC 2.7.4.8). Catalysed by guanylate kinase: gmk (LF82_0902).
4. GDP <=> GTP. ATP + GDP <=> ADP + GTP (R00330, EC 2.7.4.6). Catalysed by nucleoside-diphosphate kinase: ndk.

Pyrimidine ribonucleotide biosynthesis, UMP => UDP/UTP,CDP/CTP (module M00052, complete in this genome):
1. UMP <=> UDP. ATP + UMP <=> ADP + UDP (R00158, EC 2.7.4.22). Catalysed by uridylate kinase: pyrH (LF82_1797).
2. UDP <=> UTP. ATP + UDP <=> ADP + UTP (R00156, EC 2.7.4.6). Catalysed by nucleoside-diphosphate kinase: ndk.
3. UTP <=> CTP. ATP + UTP + Ammonia <=> ADP + Orthophosphate + CTP (R00571, EC 6.3.4.2). Catalysed by CTP synthase: pyrG (LF82_1796). Alternatively: ATP + UTP + L-Glutamine + H2O <=> ADP + Orthophosphate + CTP + L-Glutamate (R00573, EC 6.3.4.2). Catalysed by CTP synthase: pyrG.
4. CTP <=> CDP. ATP + CDP <=> ADP + CTP (R00570, EC 2.7.4.6). Catalysed by nucleoside-diphosphate kinase: ndk.

Glucuronate degradation, glucuronate => pyruvate + glyceraldehyde-3P (module M00061, complete in this genome):
1. D-Glucuronate <=> D-Fructuronate (R01482, EC 5.3.1.12). Catalysed by glucuronate isomerase: uxac (LF82_2402).
2. D-Fructuronate <=> D-Mannonate. D-Mannonate + NAD+ <=> D-Fructuronate + NADH + H+ (R02454, EC 1.1.1.57). Catalysed by fructuronate reductase: uxuB (LF82_2404), ydfI (LF82_2831).
3. D-Mannonate <=> 2-Dehydro-3-deoxy-D-gluconate. D-Mannonate <=> 2-Dehydro-3-deoxy-D-gluconate + H2O (R05606, EC 4.2.1.8). Catalysed by mannonate dehydratase: uxuA (LF82_2403); mannonate dehydratase: rspA (LF82_2027), rspA (LF82_2028).
4. 2-Dehydro-3-deoxy-D-gluconate <=> 2-Dehydro-3-deoxy-6-phospho-D-gluconate. ATP + 2-Dehydro-3-deoxy-D-gluconate <=> ADP + 2-Dehydro-3-deoxy-6-phospho-D-gluconate (R01541, EC 2.7.1.45). Catalysed by 2-dehydro-3-deoxygluconokinase: kdgK (LF82_1142).
5. 2-Dehydro-3-deoxy-6-phospho-D-gluconate <=> Pyruvate + D-Glyceraldehyde 3-phosphate. 2-Dehydro-3-deoxy-6-phospho-D-gluconate <=> D-Glyceraldehyde 3-phosphate + Pyruvate (R05605, EC 4.1.2.14). Catalysed by 2-dehydro-3-deoxyphosphogluconate aldolase / (4S)-4-hydroxy-2-oxoglutarate aldolase: eda (LF82_0546).

ADP-LDmanHep biosynthesis, sedoheptulose-7P => ADP-LDmanHep (module M00064, complete in this genome):
1. Sedoheptulose 7-phosphate <=> D-glycero-beta-D-manno-Heptose 7-phosphate (R05645, EC 5.3.1.28). Catalysed by D-sedoheptulose 7-phosphate isomerase: lpcA (LF82_1217).
2. D-glycero-beta-D-manno-Heptose 7-phosphate <=> D-glycero-beta-D-manno-Heptose 1,7-bisphosphate. ATP + D-glycero-beta-D-manno-Heptose 7-phosphate <=> ADP + D-glycero-beta-D-manno-Heptose 1,7-bisphosphate (R05646, EC 2.7.1.167). Catalysed by D-beta-D-heptose 7-phosphate kinase / D-beta-D-heptose 1-phosphate adenosyltransferase: rfae (LF82_1849).
3. D-glycero-beta-D-manno-Heptose 1,7-bisphosphate <=> D-glycero-beta-D-manno-Heptose 1-phosphate. D-glycero-beta-D-manno-Heptose 1,7-bisphosphate + H2O <=> D-glycero-beta-D-manno-Heptose 1-phosphate + Orthophosphate (R05647, EC 3.1.3.82). Catalysed by D-glycero-D-manno-heptose 1,7-bisphosphate phosphatase: gmhB (LF82_0901).
4. D-glycero-beta-D-manno-Heptose 1-phosphate <=> ADP-D-glycero-beta-D-manno-heptose. ATP + D-glycero-beta-D-manno-Heptose 1-phosphate <=> Diphosphate + ADP-D-glycero-beta-D-manno-heptose (R05644, EC 2.7.7.70). Catalysed by D-beta-D-heptose 7-phosphate kinase / D-beta-D-heptose 1-phosphate adenosyltransferase: rfae.
5. ADP-D-glycero-beta-D-manno-heptose <=> ADP-L-glycero-beta-D-manno-heptose (R05176, EC 5.1.3.20). Catalysed by ADP-L-glycero-D-manno-heptose 6-epimerase: rfad (LF82_1848).

NAD biosynthesis, aspartate => quinolinate => NAD (module M00115, complete in this genome):
1. L-Aspartate <=> Iminoaspartate. L-Aspartate + Oxygen <=> Iminoaspartate + Hydrogen peroxide (R00481, EC 1.4.3.16). Catalysed by L-aspartate oxidase: nadB (LF82_1433).
2. Iminoaspartate <=> Quinolinate. Quinolinate + 2 H2O + Orthophosphate <=> Iminoaspartate + Glycerone phosphate (R04292, EC 2.5.1.72). Catalysed by quinolinate synthase: nadA (LF82_1432).
3. Quinolinate <=> Nicotinate D-ribonucleotide. Nicotinate D-ribonucleotide + Diphosphate + CO2 <=> Quinolinate + 5-Phospho-alpha-D-ribose 1-diphosphate (R03348, EC 2.4.2.19). Catalysed by nicotinate-nucleotide pyrophosphorylase (carboxylating): nadC (LF82_1434).
4. Nicotinate D-ribonucleotide <=> Deamino-NAD+. ATP + Nicotinate D-ribonucleotide <=> Diphosphate + Deamino-NAD+ (R03005, EC 2.7.7.1, 2.7.7.18). Catalysed by nicotinate-nucleotide adenylyltransferase: nadD (LF82_1435); HTH-type transcriptional regulator, transcriptional repressor of NAD biosynthesis genes: nadR (LF82_1438).
5. Deamino-NAD+ <=> NAD+. ATP + Deamino-NAD+ + Ammonia <=> AMP + Diphosphate + NAD+ (R00189, EC 6.3.1.5). Catalysed by NAD+ synthase: nadE (LF82_1436).

Pantothenate biosynthesis, valine/L-aspartate => pantothenate (module M00119, complete in this genome):
1. L-Valine <=> 3-Methyl-2-oxobutanoic acid. Reaction R01214 (ilvE), as in step 5 of module M00019.
2. 3-Methyl-2-oxobutanoic acid <=> 2-Dehydropantoate. 5,10-Methylenetetrahydrofolate + 3-Methyl-2-oxobutanoic acid + H2O <=> Tetrahydrofolate + 2-Dehydropantoate (R01226, EC 2.1.2.11). Catalysed by 3-methyl-2-oxobutanoate hydroxymethyltransferase: panB (LF82_1592).
3. 2-Dehydropantoate <=> (R)-Pantoate. (R)-Pantoate + NADP+ <=> 2-Dehydropantoate + NADPH + H+ (R02472, EC 1.1.1.169). Catalysed by 2-dehydropantoate 2-reductase: panE (LF82_1595).
4. New starting compound: L-Aspartate <=> beta-Alanine. L-Aspartate <=> beta-Alanine + CO2 (R00489, EC 4.1.1.11, 4.1.1.15). Catalysed by aspartate 1-decarboxylase: panD (LF82_1594); glutamate decarboxylase: gadA (LF82_0785), gadB (LF82_0786).
5. (R)-Pantoate + beta-Alanine <=> Pantothenate. ATP + (R)-Pantoate + beta-Alanine <=> AMP + Diphosphate + Pantothenate (R02473, EC 6.3.2.1). Catalysed by pantoate--beta-alanine ligase: panC (LF82_1593).

Coenzyme A biosynthesis, pantothenate => CoA (module M00120, complete in this genome):
1. Pantothenate <=> D-4'-Phosphopantothenate. ATP + Pantothenate <=> ADP + D-4'-Phosphopantothenate (R03018, EC 2.7.1.33). Catalysed by type I pantothenate kinase: coaA (LF82_0330).
2. D-4'-Phosphopantothenate <=> (R)-4'-Phosphopantothenoyl-L-cysteine. CTP + D-4'-Phosphopantothenate + L-Cysteine <=> CMP + Diphosphate + (R)-4'-Phosphopantothenoyl-L-cysteine (R04231, EC 6.3.2.5). Catalysed by phosphopantothenoylcysteine decarboxylase / phosphopantothenate---cysteine ligase: dfp (LF82_0470).
3. (R)-4'-Phosphopantothenoyl-L-cysteine <=> Pantetheine 4'-phosphate. (R)-4'-Phosphopantothenoyl-L-cysteine <=> Pantetheine 4'-phosphate + CO2 (R03269, EC 4.1.1.36). Catalysed by phosphopantothenoylcysteine decarboxylase / phosphopantothenate---cysteine ligase: dfp.
4. Pantetheine 4'-phosphate <=> Dephospho-CoA. ATP + Pantetheine 4'-phosphate <=> Diphosphate + Dephospho-CoA (R03035, EC 2.7.7.3). Catalysed by pantetheine-phosphate adenylyltransferase: coad (LF82_0331).
5. Dephospho-CoA <=> CoA. ATP + Dephospho-CoA <=> ADP + CoA (R00130, EC 2.7.1.24). Catalysed by dephospho-CoA kinase: coae (LF82_0332).

Biotin biosynthesis, pimeloyl-ACP/CoA => biotin (module M00123, complete in this genome):
1. Pimeloyl-[acyl-carrier protein] <=> 8-Amino-7-oxononanoate. Pimeloyl-[acyl-carrier protein] + L-Alanine <=> 8-Amino-7-oxononanoate + Acyl-carrier protein + CO2 (R10124, EC 2.3.1.47). Catalysed by 8-amino-7-oxononanoate synthase: bioF (LF82_0237), LF82_486.
2. New starting compound: Pimeloyl-CoA <=> 8-Amino-7-oxononanoate. Pimeloyl-CoA + L-Alanine <=> 8-Amino-7-oxononanoate + CoA + CO2 (R03210, EC 2.3.1.47). Catalysed by 8-amino-7-oxononanoate synthase: bioF, LF82_486.
3. 8-Amino-7-oxononanoate <=> 7,8-Diaminononanoate. S-Adenosyl-L-methionine + 8-Amino-7-oxononanoate <=> S-Adenosyl-4-methylthio-2-oxobutanoate + 7,8-Diaminononanoate (R03231, EC 2.6.1.62). Catalysed by adenosylmethionine---8-amino-7-oxononanoate aminotransferase: bioA (LF82_0233).
4. 7,8-Diaminononanoate <=> Dethiobiotin. ATP + 7,8-Diaminononanoate + CO2 <=> ADP + Orthophosphate + Dethiobiotin (R03182, EC 6.3.3.3). Catalysed by dethiobiotin synthetase: bioD (LF82_0236), ynfK (LF82_3575).
5. Dethiobiotin <=> Biotin. Dethiobiotin + Sulfur donor + 2 S-Adenosyl-L-methionine + 2 e- + 2 H+ <=> Biotin + 2 L-Methionine + 2 5'-Deoxyadenosine (R01078, EC 2.8.1.6). Catalysed by biotin synthase: bioB (LF82_0234).

Ascorbate degradation, ascorbate => D-xylulose-5P (module M00550, complete in this genome):
1. Ascorbate <=> L-Ascorbate 6-phosphate. Protein N(pi)-phospho-L-histidine + Ascorbate <=> Protein histidine + L-Ascorbate 6-phosphate (R07671, EC 2.7.1.194). Catalysed by ascorbate PTS system EIIA or EIIAB component: ulac (LF82_2374); ascorbate PTS system EIIB component: ulaB (LF82_2373); ascorbate PTS system EIIC component: ulaA (LF82_2372).
2. L-Ascorbate 6-phosphate <=> 3-Dehydro-L-gulonate 6-phosphate. L-Ascorbate 6-phosphate + H2O <=> 3-Dehydro-L-gulonate 6-phosphate (R07677, EC 3.1.1.-). Catalysed by L-ascorbate 6-phosphate lactonase: ulaG (LF82_2378).
3. 3-Dehydro-L-gulonate 6-phosphate <=> L-Xylulose 5-phosphate. 3-Dehydro-L-gulonate 6-phosphate + H+ <=> L-Xylulose 5-phosphate + CO2 (R07125, EC 4.1.1.85). Catalysed by 3-dehydro-L-gulonate-6-phosphate decarboxylase: sgbH (LF82_2128), ulad (LF82_2375).
4. L-Xylulose 5-phosphate <=> L-Ribulose 5-phosphate. L-Ribulose 5-phosphate <=> L-Xylulose 5-phosphate (R03244, EC 5.1.3.22). Catalysed by L-ribulose-5-phosphate 3-epimerase: sgbU (LF82_2129), ulae (LF82_2376).
5. L-Ribulose 5-phosphate <=> D-Xylulose 5-phosphate (R05850, EC 5.1.3.4). Catalysed by L-ribulose-5-phosphate 4-epimerase: arad (LF82_0108), sgbE (LF82_2127), ulaF (LF82_2377).

Galactonate degradation, De Ley-Doudoroff pathway, galactonate => glycerate-3P (module M00552, complete in this genome):
1. D-Galactonate <=> 2-Dehydro-3-deoxy-D-galactonate. D-Galactonate <=> 2-Dehydro-3-deoxy-D-galactonate + H2O (R03033, EC 4.2.1.6). Catalysed by galactonate dehydratase: dgoD (LF82_0473).
2. 2-Dehydro-3-deoxy-D-galactonate <=> 2-Dehydro-3-deoxy-6-phospho-D-galactonate. ATP + 2-Dehydro-3-deoxy-D-galactonate <=> ADP + 2-Dehydro-3-deoxy-6-phospho-D-galactonate (R03387, EC 2.7.1.58). Catalysed by 2-dehydro-3-deoxygalactonokinase: dgoK (LF82_0474), LF82_600.
3. 2-Dehydro-3-deoxy-6-phospho-D-galactonate <=> D-Glyceraldehyde 3-phosphate. 2-Dehydro-3-deoxy-6-phospho-D-galactonate <=> Pyruvate + D-Glyceraldehyde 3-phosphate (R01064, EC 4.1.2.21). Catalysed by 2-dehydro-3-deoxyphosphogalactonate aldolase: dgoA (LF82_0472), LF82_599.
4. D-Glyceraldehyde 3-phosphate <=> 3-Phospho-D-glyceroyl phosphate. Reaction R01061 (gapA, gapC), as in step 6 of module M00001.
5. 3-Phospho-D-glyceroyl phosphate <=> 3-Phospho-D-glycerate. Reaction R01512 (pgk), as in step 7 of module M00001.

Dissimilatory nitrate reduction, nitrate => ammonia (module M00530, complete in this genome):
1. Nitrate <=> Nitrite. Nitrite + Acceptor + H2O <=> Nitrate + Reduced acceptor (R00798, EC 1.7.99.-). Catalysed by nitrate reductase / nitrite oxidoreductase, alpha subunit: narG (LF82_1459), narZ (LF82_1472); nitrate reductase / nitrite oxidoreductase, beta subunit: narH (LF82_1460), narY (LF82_1471); nitrate reductase gamma subunit: nari (LF82_1461), narV (LF82_1468); nitrate reductase (cytochrome): napA (LF82_1452); nitrate reductase (cytochrome), electron transfer subunit: napB (LF82_1453). Alternatively: Nitrate + Hydroquinone <=> Nitrite + Quinone + H2O (R09497, EC 1.7.5.1). Catalysed by nitrate reductase / nitrite oxidoreductase, alpha subunit: narG, narZ; nitrate reductase / nitrite oxidoreductase, beta subunit: narH, narY; nitrate reductase gamma subunit: nari, narV. Alternatively: 2 Ferrocytochrome + Nitrate <=> 2 Ferricytochrome + Nitrite + H2O (R03071, EC 1.9.6.1). Catalysed by nitrate reductase (cytochrome): napA.
2. Nitrite <=> Ammonia. Ammonia + 3 NAD+ + 2 H2O <=> Nitrite + 3 NADH + 3 H+ (R00787, EC 1.7.1.15). Catalysed by nitrite reductase (NADH) large subunit: nirB (LF82_1495); nitrite reductase (NADH) small subunit: nirD (LF82_1497). Alternatively: Ammonia + 2 H2O + 6 Ferricytochrome c <=> Nitrite + 6 Ferrocytochrome c + 6 H+ (R05712, EC 1.7.2.2). Catalysed by nitrite reductase (cytochrome c-552): nrfA (LF82_1520).

Galacturonate degradation, bacteria, galacturonate => pyruvate + glyceraldehyde-3P (module M00631, complete in this genome):
1. D-Galacturonate <=> D-Tagaturonate (R01983, EC 5.3.1.12). Catalysed by glucuronate isomerase: uxac.
2. D-Tagaturonate <=> D-Altronate. D-Altronate + NAD+ <=> D-Tagaturonate + NADH + H+ (R02555, EC 1.1.1.58). Catalysed by tagaturonate reductase: uxaB (LF82_2401).
3. D-Altronate <=> 2-Dehydro-3-deoxy-D-gluconate. D-Altronate <=> 2-Dehydro-3-deoxy-D-gluconate + H2O (R01540, EC 4.2.1.7). Catalysed by altronate hydrolase: uxaA (LF82_2400).
4. 2-Dehydro-3-deoxy-D-gluconate <=> 2-Dehydro-3-deoxy-6-phospho-D-gluconate. Reaction R01541 (kdgK), as in step 4 of module M00061.
5. 2-Dehydro-3-deoxy-6-phospho-D-gluconate <=> Pyruvate + D-Glyceraldehyde 3-phosphate. Reaction R05605 (eda), as in step 5 of module M00061.

Arginine succinyltransferase pathway, arginine => glutamate (module M00879, complete in this genome):
1. L-Arginine <=> N2-Succinyl-L-arginine. Succinyl-CoA + L-Arginine <=> CoA + N2-Succinyl-L-arginine (R00832, EC 2.3.1.109). Catalysed by arginine N-succinyltransferase: astA (LF82_0180).
2. N2-Succinyl-L-arginine <=> N2-Succinyl-L-ornithine. N2-Succinyl-L-arginine + 2 H2O <=> N2-Succinyl-L-ornithine + CO2 + 2 Ammonia (R04189, EC 3.5.3.23). Catalysed by succinylarginine dihydrolase: astB (LF82_0181).
3. N2-Succinyl-L-ornithine <=> N-Succinyl-L-glutamate 5-semialdehyde. N2-Succinyl-L-ornithine + 2-Oxoglutarate <=> N-Succinyl-L-glutamate 5-semialdehyde + L-Glutamate (R04217, EC 2.6.1.81). Catalysed by succinylornithine aminotransferase: astC (LF82_0182).
4. N-Succinyl-L-glutamate 5-semialdehyde <=> N-Succinyl-L-glutamate. N-Succinyl-L-glutamate 5-semialdehyde + NAD+ + H2O <=> N-Succinyl-L-glutamate + NADH + H+ (R05049, EC 1.2.1.71). Catalysed by succinylglutamic semialdehyde dehydrogenase: astD (LF82_0183).
5. N-Succinyl-L-glutamate <=> L-Glutamate. N-Succinyl-L-glutamate + H2O <=> L-Glutamate + Succinate (R00411, EC 3.5.1.96). Catalysed by succinylglutamate desuccinylase: astE (LF82_0184).

Molybdenum cofactor biosynthesis, GTP => molybdenum cofactor (module M00880, complete in this genome):
1. GTP <=> (8S)-3',8-Cyclo-7,8-dihydroguanosine 5'-triphosphate. GTP + S-Adenosyl-L-methionine + Reduced acceptor <=> (8S)-3',8-Cyclo-7,8-dihydroguanosine 5'-triphosphate + 5'-Deoxyadenosine + L-Methionine + Acceptor (R09394, EC 4.1.99.22). Catalysed by GTP 3',8-cyclase: moaA (LF82_1365).
2. (8S)-3',8-Cyclo-7,8-dihydroguanosine 5'-triphosphate <=> Precursor Z. (8S)-3',8-Cyclo-7,8-dihydroguanosine 5'-triphosphate + H2O <=> Precursor Z + Diphosphate (R11372, EC 4.6.1.17). Catalysed by cyclic pyranopterin monophosphate synthase: moac (LF82_1367).
3. Precursor Z <=> Molybdopterin. Precursor Z + 2 Thiocarboxy-[sulfur-carrier protein] <=> Molybdopterin + 2 Sulfur-carrier protein (R09395, EC 2.8.1.12). Catalysed by molybdopterin synthase catalytic subunit: moae (LF82_1369).
4. Molybdopterin <=> Adenylated molybdopterin. ATP + Molybdopterin <=> Diphosphate + Adenylated molybdopterin (R09726, EC 2.7.7.75). Catalysed by molybdopterin adenylyltransferase: moaB (LF82_1366); molybdopterin adenylyltransferase: mog (LF82_1379).
5. Adenylated molybdopterin <=> Molybdoenzyme molybdenum cofactor. Adenylated molybdopterin + Molybdate <=> Molybdoenzyme molybdenum cofactor + AMP + H2O (R09735, EC 2.10.1.1). Catalysed by molybdopterin molybdotransferase: moeA (LF82_1377).

Pyrimidine degradation, uracil => 3-hydroxypropanoate (module M00939, complete in this genome):
1. Uracil <=> (Z)-3-Ureidoacrylate peracid. Uracil + Reduced FMN + Oxygen <=> (Z)-3-Ureidoacrylate peracid + FMN (R09936, EC 1.14.99.46). Catalysed by pyrimidine oxygenase: rutA (LF82_2049); flavin reductase: rutF (LF82_2054).
2. (Z)-3-Ureidoacrylate peracid <=> (Z)-3-Peroxyaminoacrylate. (Z)-3-Ureidoacrylate peracid + H2O <=> (Z)-3-Peroxyaminoacrylate + Carbamate (R09947, EC 3.5.1.110). Catalysed by ureidoacrylate peracid hydrolase: rutB (LF82_2050).
3. (Z)-3-Peroxyaminoacrylate <=> Aminoacrylate (R09982). Catalysed by aminoacrylate peracid reductase: rutC (LF82_2051).
4. Aminoacrylate <=> 3-Oxopropanoate. Aminoacrylate + H2O <=> 3-Oxopropanoate + Ammonia (R09983, EC 3.5.1.-). Catalysed by aminoacrylate hydrolase: rutD (LF82_2052).
5. 3-Oxopropanoate <=> 3-Hydroxypropanoate. 3-Hydroxypropanoate + NADP+ <=> 3-Oxopropanoate + NADPH + H+ (R09289, EC 1.1.1.-). Catalysed by 3-hydroxypropanoate dehydrogenase: rutE (LF82_2053); 3-hydroxy acid dehydrogenase / malonic semialdehyde reductase: ydfG (LF82_2829).

GABA (gamma-Aminobutyrate) shunt (module M00027, complete in this genome):
1. L-Glutamate <=> 4-Aminobutanoate. L-Glutamate <=> 4-Aminobutanoate + CO2 (R00261, EC 4.1.1.15). Catalysed by glutamate decarboxylase: gadA, gadB.
2. 4-Aminobutanoate <=> Succinate semialdehyde. 4-Aminobutanoate + 2-Oxoglutarate <=> Succinate semialdehyde + L-Glutamate (R01648, EC 2.6.1.19). Catalysed by 4-aminobutyrate aminotransferase / (S)-3-amino-2-methylpropionate transaminase / 5-aminovalerate transaminase: gabT.
3. Succinate semialdehyde <=> Succinate. Succinate semialdehyde + NAD+ + H2O <=> Succinate + NADH + H+ (R00713, EC 1.2.1.16, 1.2.1.24). Catalysed by succinate-semialdehyde dehydrogenase / glutarate-semialdehyde dehydrogenase: gabD; succinate-semialdehyde dehydrogenase: yneI (LF82_3565). Alternatively: Succinate semialdehyde + NADP+ + H2O <=> Succinate + NADPH + H+ (R00714, EC 1.2.1.16, 1.2.1.79). Catalysed by succinate-semialdehyde dehydrogenase / glutarate-semialdehyde dehydrogenase: gabD; succinate-semialdehyde dehydrogenase: yneI.

Adenine ribonucleotide biosynthesis, IMP => ADP,ATP (module M00049, complete in this genome):
1. IMP <=> N6-(1,2-Dicarboxyethyl)-AMP. GTP + IMP + L-Aspartate <=> GDP + Orthophosphate + N6-(1,2-Dicarboxyethyl)-AMP (R01135, EC 6.3.4.4). Catalysed by adenylosuccinate synthase: purA (LF82_1773).
2. N6-(1,2-Dicarboxyethyl)-AMP <=> AMP. N6-(1,2-Dicarboxyethyl)-AMP <=> Fumarate + AMP (R01083, EC 4.3.2.2). Catalysed by adenylosuccinate lyase: purB.
3. AMP <=> ADP. ATP + AMP <=> 2 ADP (R00127, EC 2.7.4.3). Catalysed by adenylate kinase: adk (LF82_0040).
4. ADP <=> ATP. ATP + NDP <=> ADP + Nucleoside triphosphate (R00331, EC 2.7.4.6). Catalysed by nucleoside-diphosphate kinase: ndk.

Polyamine biosynthesis, arginine => agmatine => putrescine => spermidine (module M00133, complete in this genome):
1. L-Arginine <=> Agmatine. L-Arginine <=> Agmatine + CO2 (R00566, EC 4.1.1.19). Catalysed by arginine decarboxylase: adiA (LF82_0037); arginine decarboxylase: speA (LF82_2157).
2. Agmatine <=> Putrescine. Agmatine + H2O <=> Putrescine + Urea (R01157, EC 3.5.3.11). Catalysed by agmatinase: speB (LF82_2158).
3. New starting compound: S-Adenosyl-L-methionine <=> S-Adenosylmethioninamine. S-Adenosyl-L-methionine + H+ <=> S-Adenosylmethioninamine + CO2 (R00178, EC 4.1.1.50). Catalysed by S-adenosylmethionine decarboxylase: speD (LF82_2160).
4. S-Adenosylmethioninamine + Putrescine <=> Spermidine. S-Adenosylmethioninamine + Putrescine <=> 5'-Methylthioadenosine + Spermidine (R01920, EC 2.5.1.16). Catalysed by spermidine synthase: speE (LF82_2161).

CMP-KDO biosynthesis, ribulose-5P => CMP-KDO (module M00063, complete in this genome):
1. D-Ribulose 5-phosphate <=> D-Arabinose 5-phosphate. D-Arabinose 5-phosphate <=> D-Ribulose 5-phosphate (R01530, EC 5.3.1.13). Catalysed by arabinose-5-phosphate isomerase: kdsD (LF82_1153), LF82_448, LF82_461.
2. D-Arabinose 5-phosphate <=> 3-Deoxy-D-manno-octulosonate 8-phosphate. 3-Deoxy-D-manno-octulosonate 8-phosphate + Orthophosphate <=> Phosphoenolpyruvate + D-Arabinose 5-phosphate + H2O (R03254, EC 2.5.1.55). Catalysed by 2-dehydro-3-deoxyphosphooctonate aldolase (KDO 8-P synthase): kdsA (LF82_1150).
3. 3-Deoxy-D-manno-octulosonate 8-phosphate <=> 3-Deoxy-D-manno-octulosonate. 3-Deoxy-D-manno-octulosonate 8-phosphate + H2O <=> 3-Deoxy-D-manno-octulosonate + Orthophosphate (R03350, EC 3.1.3.45). Catalysed by 3-deoxy-D-manno-octulosonate 8-phosphate phosphatase (KDO 8-P phosphatase): kdsC (LF82_1152).
4. 3-Deoxy-D-manno-octulosonate <=> CMP-3-deoxy-D-manno-octulosonate. CTP + 3-Deoxy-D-manno-octulosonate <=> Diphosphate + CMP-3-deoxy-D-manno-octulosonate (R03351, EC 2.7.7.38). Catalysed by 3-deoxy-manno-octulosonate cytidylyltransferase (CMP-KDO synthetase): kdsB (LF82_1151), LF82_464.

Assimilatory sulfate reduction, sulfate => H2S (module M00176, complete in this genome):
1. Sulfate <=> Adenylyl sulfate. ATP + Sulfate <=> Diphosphate + Adenylyl sulfate (R00529, EC 2.7.7.4). Catalysed by sulfate adenylyltransferase subunit 1: cysN (LF82_0420); sulfate adenylyltransferase subunit 2: cysD (LF82_0412).
2. Adenylyl sulfate <=> 3'-Phosphoadenylyl sulfate. ATP + Adenylyl sulfate <=> ADP + 3'-Phosphoadenylyl sulfate (R00509, EC 2.7.1.25). Catalysed by adenylylsulfate kinase: cysC (LF82_0411).
3. 3'-Phosphoadenylyl sulfate <=> Sulfite. Thioredoxin + 3'-Phosphoadenylyl sulfate <=> Thioredoxin disulfide + Sulfite + Adenosine 3',5'-bisphosphate (R02021, EC 1.8.4.8). Catalysed by phosphoadenosine phosphosulfate reductase: cysH (LF82_0415).
4. Sulfite <=> Hydrogen sulfide. Hydrogen sulfide + 3 NADP+ + 3 H2O <=> Sulfite + 3 NADPH + 3 H+ (R00858, EC 1.8.1.2). Catalysed by sulfite reductase (NADPH) flavoprotein alpha-component: cysJ (LF82_0417); sulfite reductase (NADPH) hemoprotein beta-component: cysI (LF82_0416).

Glycine cleavage system (module M00621, complete in this genome):
1. Glycine + Lipoylprotein <=> [Protein]-S8-aminomethyldihydrolipoyllysine + CO2 (R03425, EC 1.4.4.2). Catalysed by glycine cleavage system P protein (glycine dehydrogenase): gcvP (LF82_0820).
2. [Protein]-S8-aminomethyldihydrolipoyllysine + Tetrahydrofolate <=> Dihydrolipoylprotein + 5,10-Methylenetetrahydrofolate + Ammonia (R04125, EC 2.1.2.10). Catalysed by glycine cleavage system T protein (aminomethyltransferase): gcvT (LF82_0822).
3. Dihydrolipoylprotein <=> Lipoylprotein. Dihydrolipoylprotein + NAD+ <=> Lipoylprotein + NADH + H+ (R03815, EC 1.8.1.4). Catalysed by dihydrolipoyl dehydrogenase: lpd, LF82_642.
4. From the substrate of step 2: Glycine + Tetrahydrofolate <=> Ammonia + 5,10-Methylenetetrahydrofolate. Glycine + Tetrahydrofolate + NAD+ <=> 5,10-Methylenetetrahydrofolate + Ammonia + CO2 + NADH + H+ (R01221, EC 1.4.1.27). Catalysed by glycine cleavage system P protein (glycine dehydrogenase): gcvP; dihydrolipoyl dehydrogenase: lpd, LF82_642; glycine cleavage system T protein (aminomethyltransferase): gcvT; glycine cleavage system H protein: gcvH (LF82_0819).

Galactose degradation, Leloir pathway, galactose => alpha-D-glucose-1P (module M00632, complete in this genome):
1. D-Galactose <=> alpha-D-Galactose (R10619, EC 5.1.3.3). Catalysed by aldose 1-epimerase: galM (LF82_0795), yphB (LF82_3630), LF82_615.
2. alpha-D-Galactose <=> alpha-D-Galactose 1-phosphate. ATP + alpha-D-Galactose <=> ADP + alpha-D-Galactose 1-phosphate (R01092, EC 2.7.1.6). Catalysed by galactokinase: galK (LF82_0794).
3. alpha-D-Galactose 1-phosphate + UDP-glucose <=> UDP-alpha-D-galactose + D-Glucose 1-phosphate. UDP-glucose + alpha-D-Galactose 1-phosphate <=> D-Glucose 1-phosphate + UDP-alpha-D-galactose (R00955, EC 2.7.7.12). Catalysed by UDPglucose--hexose-1-phosphate uridylyltransferase: galT (LF82_0799).
4. UDP-alpha-D-galactose <=> UDP-glucose. UDP-glucose <=> UDP-alpha-D-galactose (R00291, EC 5.1.3.2). Catalysed by UDP-glucose 4-epimerase: galE (LF82_0792).

Leucine biosynthesis, 2-oxoisovalerate => 2-oxoisocaproate (module M00432, complete in this genome):
1. 3-Methyl-2-oxobutanoic acid + Acetyl-CoA <=> alpha-Isopropylmalate. alpha-Isopropylmalate + CoA <=> Acetyl-CoA + 3-Methyl-2-oxobutanoic acid + H2O (R01213, EC 2.3.3.13). Catalysed by 2-isopropylmalate synthase: leuA (LF82_1178).
2. alpha-Isopropylmalate => (2R,3S)-3-Isopropylmalate. alpha-Isopropylmalate <=> 2-Isopropylmaleate + H2O (R03968, EC 4.2.1.33). Catalysed by 3-isopropylmalate/(R)-2-methylmalate dehydratase large subunit: leuC (LF82_1180); 3-isopropylmalate/(R)-2-methylmalate dehydratase small subunit: leuD (LF82_1181). Then: (2R,3S)-3-Isopropylmalate <=> 2-Isopropylmaleate + H2O (R04001, EC 4.2.1.33). Catalysed by 3-isopropylmalate/(R)-2-methylmalate dehydratase large subunit: leuC; 3-isopropylmalate/(R)-2-methylmalate dehydratase small subunit: leuD.
3. (2R,3S)-3-Isopropylmalate <=> 4-Methyl-2-oxopentanoate. (2R,3S)-3-Isopropylmalate + NAD+ <=> (2S)-2-Isopropyl-3-oxosuccinate + NADH + H+ (R04426, EC 1.1.1.85). Catalysed by 3-isopropylmalate dehydrogenase: leuB (LF82_1179). Then: 4-Methyl-2-oxopentanoate + CO2 <=> (2S)-2-Isopropyl-3-oxosuccinate (R01652). Non-enzymatic.

Fatty acid biosynthesis, initiation (module M00082, complete in this genome):
1. Acetyl-CoA <=> Malonyl-CoA. ATP + Acetyl-CoA + HCO3- <=> ADP + Orthophosphate + Malonyl-CoA (R00742, EC 6.4.1.2). Catalysed by acetyl-CoA carboxylase, biotin carboxylase subunit: accC (LF82_0010); acetyl-CoA carboxylase carboxyl transferase subunit alpha: accA (LF82_0008); acetyl-CoA carboxylase carboxyl transferase subunit beta: accD (LF82_0011); acetyl-CoA carboxylase biotin carboxyl carrier protein: accB (LF82_0009).
2. Malonyl-CoA <=> Malonyl-[acyl-carrier protein]. Malonyl-CoA + Acyl-carrier protein <=> CoA + Malonyl-[acyl-carrier protein] (R01626, EC 2.3.1.39). Catalysed by [acyl-carrier-protein] S-malonyltransferase: fabD (LF82_0606).
3. From the substrate of step 1: Acetyl-CoA <=> Acetyl-[acyl-carrier protein]. Reaction R01624. No gene is listed for this step.
4. Acetyl-[acyl-carrier protein] + Malonyl-[acyl-carrier protein] <=> Acetoacetyl-[acp]. Reaction R04355 (fabB, fabF), as in step 1 of module M00083.
  Alternative to steps 3-4: Acetyl-CoA + Malonyl-[acyl-carrier protein] <=> Acetoacetyl-[acp]. Acetyl-CoA + Malonyl-[acyl-carrier protein] <=> Acetoacetyl-[acp] + CoA + CO2 (R10707, EC 2.3.1.180). Catalysed by 3-oxoacyl-[acyl-carrier-protein] synthase III: fabH (LF82_0609), LF82_202.

Pyruvate oxidation, pyruvate => acetyl-CoA (module M00307, complete in this genome):
1. Pyruvate + Thiamin diphosphate => 2-(alpha-Hydroxyethyl)thiamine diphosphate. Pyruvate + Thiamin diphosphate <=> 2-(alpha-Hydroxyethyl)thiamine diphosphate + CO2 (R00014, EC 1.2.4.1, 2.2.1.6). Catalysed by pyruvate dehydrogenase E1 component: aceE (LF82_0014); acetolactate synthase I/II/III large subunit: ilvB, ilvG, ilvI; acetolactate synthase I/III small subunit: ilvH, ilvN; acetolactate synthase II small subunit: ilvM.
2. 2-(alpha-Hydroxyethyl)thiamine diphosphate + Enzyme N6-(lipoyl)lysine <=> [Dihydrolipoyllysine-residue acetyltransferase] S-acetyldihydrolipoyllysine + Thiamin diphosphate (R03270, EC 1.2.4.1). Catalysed by pyruvate dehydrogenase E1 component: aceE.
3. [Dihydrolipoyllysine-residue acetyltransferase] S-acetyldihydrolipoyllysine => Acetyl-CoA + Enzyme N6-(dihydrolipoyl)lysine. Acetyl-CoA + Enzyme N6-(dihydrolipoyl)lysine <=> CoA + [Dihydrolipoyllysine-residue acetyltransferase] S-acetyldihydrolipoyllysine (R02569, EC 2.3.1.12). Catalysed by pyruvate dehydrogenase E2 component (dihydrolipoyllysine-residue acetyltransferase): aceF (LF82_0015).
  Alternative to steps 1-3: Pyruvate <=> Acetyl-CoA. Pyruvate + CoA + NAD+ <=> Acetyl-CoA + CO2 + NADH + H+ (R00209, EC 1.2.1.104). Catalysed by pyruvate dehydrogenase E1 component: aceE; dihydrolipoyl dehydrogenase: lpd, LF82_642; pyruvate dehydrogenase E2 component (dihydrolipoyllysine-residue acetyltransferase): aceF. Alternatively: 2 Reduced ferredoxin + Acetyl-CoA + CO2 + 2 H+ <=> 2 Oxidized ferredoxin + Pyruvate + CoA (R01196, EC 1.2.7.1). Catalysed by pyruvate-ferredoxin/flavodoxin oxidoreductase: ydbK (LF82_2789). Alternatively: Pyruvate + CoA + Oxidized flavodoxin <=> Acetyl-CoA + CO2 + Reduced flavodoxin (R10866, EC 1.2.8.1). Catalysed by pyruvate-ferredoxin/flavodoxin oxidoreductase: ydbK.
4. Enzyme N6-(dihydrolipoyl)lysine <=> Enzyme N6-(lipoyl)lysine. Reaction R07618 (lpd, LF82_642), as in step 6 of module M00009.

Glycogen biosynthesis, glucose-1P => glycogen/starch (module M00854, complete in this genome):
1. D-Glucose 1-phosphate <=> UDP-glucose. UTP + D-Glucose 1-phosphate <=> Diphosphate + UDP-glucose (R00289, EC 2.7.7.9). Catalysed by UTP--glucose-1-phosphate uridylyltransferase: galF (LF82_0793), galU (LF82_0800).
2. UDP-glucose <=> Amylose. Reaction R00292. No gene is listed for this step.
3. From the substrate of step 1: D-Glucose 1-phosphate <=> ADP-glucose. ATP + D-Glucose 1-phosphate <=> Diphosphate + ADP-glucose (R00948, EC 2.7.7.27). Catalysed by glucose-1-phosphate adenylyltransferase: glgC (LF82_0838).
4. ADP-glucose <=> Amylose. ADP-glucose + Amylose <=> ADP + Amylose (R02421, EC 2.4.1.21). Catalysed by starch synthase: glgA (LF82_0836).
5. Amylose <=> Starch (R02110, EC 2.4.1.18). Catalysed by 1,4-alpha-glucan branching enzyme: glgB (LF82_0837).

Lipoic acid biosynthesis, plants and bacteria, octanoyl-ACP => dihydrolipoyl-E2/H (module M00881, complete in this genome):
1. Octanoyl-[acp] <=> [Lipoyl-carrier protein E2]-N6-octanoyl-L-lysine. Octanoyl-[acp] + Lipoyl-carrier protein E2 <=> [Lipoyl-carrier protein E2]-N6-octanoyl-L-lysine + Acyl-carrier protein (R12427, EC 2.3.1.181). Catalysed by lipoyl(octanoyl) transferase: lipB (LF82_1200).
2. [Lipoyl-carrier protein E2]-N6-octanoyl-L-lysine <=> Enzyme N6-(dihydrolipoyl)lysine. [Lipoyl-carrier protein E2]-N6-octanoyl-L-lysine + [Fe-S] cluster scaffold protein carrying a [4Fe-4S]2+ cluster + 2 S-Adenosyl-L-methionine + 2 Reduced [2Fe-2S] ferredoxin + 8 H+ <=> Enzyme N6-(dihydrolipoyl)lysine + [Fe-S] cluster scaffold protein + 2 Hydrogen sulfide + 4 Fe2+ + 2 L-Methionine + 2 5'-Deoxyadenosine + 2 Oxidized [2Fe-2S] ferredoxin (R12423, EC 2.8.1.8). Catalysed by lipoyl synthase: lipA (LF82_1199).
3. From the substrate of step 1: Octanoyl-[acp] <=> [Glycine cleavage system H]-N6-octanoyl-L-lysine. Octanoyl-[acp] + Glycine cleavage system H <=> [Glycine cleavage system H]-N6-octanoyl-L-lysine + Acyl-carrier protein (R12428, EC 2.3.1.181). Catalysed by lipoyl(octanoyl) transferase: lipB.
4. [Glycine cleavage system H]-N6-octanoyl-L-lysine <=> Dihydrolipoylprotein. [Glycine cleavage system H]-N6-octanoyl-L-lysine + [Fe-S] cluster scaffold protein carrying a [4Fe-4S]2+ cluster + 2 S-Adenosyl-L-methionine + 2 Reduced [2Fe-2S] ferredoxin + 8 H+ <=> Dihydrolipoylprotein + [Fe-S] cluster scaffold protein + 2 Hydrogen sulfide + 4 Fe2+ + 2 L-Methionine + 2 5'-Deoxyadenosine + 2 Oxidized [2Fe-2S] ferredoxin (R12424, EC 2.8.1.8). Catalysed by lipoyl synthase: lipA.

Guanine ribonucleotide degradation, GMP => Urate (module M00959, complete in this genome):
1. GMP <=> Guanosine. GMP + H2O <=> Guanosine + Orthophosphate (R01227, EC 3.1.3.5, 3.1.3.-). Catalysed by 5'-nucleotidase: nagD; 5'/3'-nucleotidase: surE; 5'-nucleotidase / UDP-sugar diphosphatase: ushA; GMP/IMP 5'-nucleotidase: yrfG.
2. Guanosine <=> Guanine. Guanosine + Orthophosphate <=> Guanine + alpha-D-Ribose 1-phosphate (R02147, EC 2.4.2.1). Catalysed by purine-nucleoside phosphorylase: xapA; purine-nucleoside phosphorylase: deoD; purine-nucleoside/S-methyl-5'-thioadenosine phosphorylase / adenosine deaminase: yfiH; purine/pyrimidine-nucleoside phosphorylase: yaiE.
3. Guanine <=> Xanthine. Guanine + H2O <=> Xanthine + Ammonia (R01676, EC 3.5.4.3). Catalysed by guanine deaminase: guad (LF82_0956).
4. Xanthine <=> Urate. Reaction R02103 (xdhA, xdhB, xdhC), as in step 7 of module M00958.

Thiamine salvage pathway, HMP/HET => TMP (module M00899, complete in this genome):
1. 5-(2-Hydroxyethyl)-4-methylthiazole <=> 4-Methyl-5-(2-phosphooxyethyl)thiazole. ATP + 5-(2-Hydroxyethyl)-4-methylthiazole <=> ADP + 4-Methyl-5-(2-phosphooxyethyl)thiazole (R04448, EC 2.7.1.50). Catalysed by hydroxyethylthiazole kinase: thiM (LF82_2255).
